Formaldehyde assimilation: Ribulose monophosphate pathway in Listeria innocua Clip11262
Subsystem of Listeria_innocua_Clip11262_SEED_model (yw595/SEED), a genome-scale metabolic model of Listeria innocua Clip11262. It holds 8 reactions and 10 genes.

- beta-D-Glucose 6-phosphate <-> D-fructose-6-phosphate in the cytosol. beta-D-Glucose 6-phosphate ketol-isomerase (EC 5.3.1.9), encoded by peg.2449.
- D-glucose-6-phosphate <-> D-fructose-6-phosphate in the cytosol. D-Glucose-6-phosphate ketol-isomerase (EC 5.3.1.9), encoded by peg.2449.
- L-Glutamine + D-fructose-6-phosphate <-> L-Glutamate + D-Glucosamine phosphate in the cytosol. L-Glutamine:D-fructose-6-phosphate aminotransferase (hexose (EC 2.6.1.16), encoded by peg.730.
- H2O + D-Glucosamine phosphate -> NH3 + D-fructose-6-phosphate in the cytosol. D-Glucosamine-6-phosphate ketol-isomerase(deaminating) (EC 3.5.99.6), encoded by (peg.2435) or (peg.2850) or (peg.870) or (peg.946).
- NADP + D-glucose-6-phosphate <-> NADPH + H+ + 6-phospho-D-glucono-1-5-lactone in the cytosol. D-Glucose-6-phosphate:NADP+ 1-oxoreductase (EC 1.1.1.363, 1.1.1.49), encoded by peg.2072.
- H2O + 6-phospho-D-glucono-1-5-lactone <-> H+ + 6-Phospho-D-gluconate in the cytosol. 6-Phospho-D-glucono-1,5-lactone lactonohydrolase (EC 3.1.1.31), encoded by peg.563.
- NADP + 6-Phospho-D-gluconate -> NADPH + CO2 + D-Ribulose5-phosphate in the cytosol. 6-Phospho-D-gluconate:NADP+ 2-oxidoreductase (decarboxylating) (EC 1.1.1.351, 1.1.1.44), encoded by peg.1402.
- D-fructose-1,6-bisphosphate <-> Glycerone-phosphate + Glyceraldehyde3-phosphate in the cytosol. D-Fructose-1,6-bisphosphate D-glyceraldehyde-3-phosphate-lyase (EC 4.1.2.13), encoded by peg.2683.

Genes: peg.2449, peg.2072, peg.1402, peg.2683, peg.730, peg.563, peg.2435, peg.2850, peg.870, peg.946